bin_055 (David-Lee86/min-com-choc): PWY66-429
Organism: an organism or community that the file does not name
4 reactions and 9 genes.

1. Acetyl-CoA:carbon-dioxide ligase (ADP-forming)
   ATP + acetyl-CoA + hydrogencarbonate → ADP + phosphate + malonyl-CoA + H+  (cytosol)
   Genes: (bin_055_contig39_219646_226347_-) or (bin_055_contig24_152591_153388_+) or (bin_055_contig24_151836_152591_+) or (bin_055_contig24_150270_151652_+)

2. [acyl-carrier-protein] S-malonyltransferase
   malonyl-CoA + a soluble [acyl-carrier protein] → coenzyme A + a malonyl-[acp]  (cytosol)
   Genes: (bin_055_contig24_146290_147231_+) or (bin_055_contig29_106406_109147_+) or (bin_055_contig29_109153_112560_+)

3. Acyl-[acyl-carrier-protein]:malonyl-[acyl-carrier-protein]
   an acetyl-[acp] + a malonyl-[acp] + H+ → a soluble [acyl-carrier protein] + an acetoacetyl-[acp] + CO2  (cytosol)
   Genes: bin_055_contig24_147985_149259_+

4. S-acetyltransferase
   acetyl-CoA + a soluble [acyl-carrier protein] → coenzyme A + an acetyl-[acp]  (cytosol)
   Genes: (bin_055_contig29_106406_109147_+) or (bin_055_contig39_68906_70354_+) or (bin_055_contig29_109153_112560_+)